Nitrogen metabolism - Staphylococcus aureus subsp. aureus SA268 (CA-MRSA)
KEGG pathway saug00910
Organism: Staphylococcus aureus subsp. aureus SA268 (CA-MRSA) (Prokaryotes > Bacteria > Bacilli > Staphylococcus)
The steps and any description are KEGG's general ones. This genome's genes are matched to them by orthology.
Class: Metabolism > Energy metabolism

Assimilatory nitrate reduction, nitrate => ammonia (module M00531, partly present)
1) Nitrate <=> Nitrite. Nitrite + Acceptor + H2O <=> Nitrate + Reduced acceptor (R00798, EC 1.7.99.-). Catalysed by nitrate reductase / nitrite oxidoreductase, alpha subunit: narG (SA268_2303); nitrate reductase / nitrite oxidoreductase, beta subunit: narH (SA268_2302); nitrate reductase gamma subunit: narI (SA268_2300).
2) Nitrite => Ammonia. Ammonia + 3 NAD+ + 2 H2O <=> Nitrite + 3 NADH + 3 H+ (R00787, EC 1.7.1.4). Catalysed by nitrite reductase [NAD(P)H] small subunit: nasE (SA268_2305); nitrite reductase [NAD(P)H] large subunit: nasD (SA268_2306). Alternatively: Ammonia + 3 NADP+ + 2 H2O <=> Nitrite + 3 NADPH + 3 H+ (R00789, EC 1.7.1.4). Catalysed by nitrite reductase [NAD(P)H] small subunit: nasE; nitrite reductase [NAD(P)H] large subunit: nasD.

Further reactions
* Nitrate => Nitrite. Nitrate + Hydroquinone <=> Nitrite + Quinone + H2O (R09497, EC 1.7.5.1). Catalysed by nitrate reductase / nitrite oxidoreductase, alpha subunit: narG; nitrate reductase / nitrite oxidoreductase, beta subunit: narH; nitrate reductase gamma subunit: narI.
* Carbamoyl phosphate => Carbamate. ATP + Carbamate <=> ADP + Carbamoyl phosphate (R01395, EC 2.7.2.2). Catalysed by carbamate kinase: SA268_1058, arcC (SA268_2569).
* Ammonia => L-Glutamine. ATP + L-Glutamate + Ammonia <=> ADP + Orthophosphate + L-Glutamine (R00253, EC 6.3.1.2). Catalysed by glutamine synthetase: glnA (SA268_1201).
* L-Glutamate <=> Ammonia. L-Glutamate + NAD+ + H2O <=> 2-Oxoglutarate + Ammonia + NADH + H+ (R00243, EC 1.4.1.2). Catalysed by glutamate dehydrogenase: SA268_0840.
* L-Glutamate <=> Ammonia. L-Glutamate + NADP+ + H2O <=> 2-Oxoglutarate + Ammonia + NADPH + H+ (R00248, EC 1.4.1.13). Catalysed by glutamate synthase (NADPH) large chain: gltA (SA268_0423); glutamate synthase (NADPH) small chain: gltB (SA268_0424).
* L-Glutamine => L-Glutamate. 2 L-Glutamate + NADP+ <=> L-Glutamine + 2-Oxoglutarate + NADPH + H+ (R00114, EC 1.4.1.13). Catalysed by glutamate synthase (NADPH) large chain: gltA; glutamate synthase (NADPH) small chain: gltB.
* 2-Nitropropane => Nitrite. Ethylnitronate + Oxygen + Reduced FMN <=> Acetaldehyde + Nitrite + FMN + H2O (R00025, EC 1.13.12.16). Catalysed by nitronate monooxygenase: SA268_0803.
